MetaCyc:zeaxanthin biosynthesis in Arabidopsis thaliana
Subsystem of Model Exported from COBRA Toolbox (emilpaulitz/PCM), a genome-scale metabolic model of Arabidopsis thaliana. It holds 4 reactions and 2 genes.

1. beta-carotene,reduced ferredoxin [iron-sulfur] cluster:oxygen 3-oxidoreductase, EC 1.14.15.24
   O2, oxygen + 2 H+, proton + 2 Reduced ferredoxin + beta-Carotene + 28.39 prot_Q9SZZ8 -> H2O, water + 2 Oxidized ferredoxin + beta-Cryptoxanthin  (chloroplast)
   Genes: BETA-OHASE 1 [At4g25700]

2. beta-cryptoxanthin,reduced ferredoxin [iron-sulfur] cluster:oxygen 3-oxidoreductase, EC 1.14.15.24
   O2, oxygen + 2 H+, proton + 2 Reduced ferredoxin + beta-Cryptoxanthin + 23.4341 prot_Q9SZZ8 -> H2O, water + 2 Oxidized ferredoxin + Zeaxanthin  (chloroplast)
   Genes: BETA-OHASE 1 [At4g25700]

3. beta-cryptoxanthin,reduced ferredoxin [iron-sulfur] cluster:oxygen 3-oxidoreductase, EC 1.14.15.24
   O2, oxygen + 2 H+, proton + 2 Reduced ferredoxin + beta-Cryptoxanthin + 0.754566 prot_Q9LTG0 -> H2O, water + 2 Oxidized ferredoxin + Zeaxanthin  (chloroplast)
   Genes: BETA-OHASE 2 [At5g52570]

4. beta-carotene,reduced ferredoxin [iron-sulfur] cluster:oxygen 3-oxidoreductase, EC 1.14.15.24
   O2, oxygen + 2 H+, proton + 2 Reduced ferredoxin + beta-Carotene + 1.23633 prot_Q9LTG0 -> H2O, water + 2 Oxidized ferredoxin + beta-Cryptoxanthin  (chloroplast)
   Genes: BETA-OHASE 2 [At5g52570]